525328.13 (emmamglass/bacterialvaginosis_interactions): Glycine, serine and threonine metabolism
Organism: Lactobacillus iners DSM 13335
6 reactions and 8 genes.
The model file names no subsystems; reactions are grouped by the subsystem or pathway that their identifiers have in BiGG, VMH, KEGG or MetaCyc, so a group may be only a fragment of its pathway.
Identifiers like bwd:CT694_11075 are KEGG genes, often of other species, which seem to stand in for this genome's matching genes.

reaction | equation | compartment | EC | gene rule | PMID
L-O-Phosphoserine phosphohydrolase | phosphoserine + H2O → L-Serine + Phosphate | cytosol | 3.1.3.3 | bwd:CT694_11075 or tki:TKV_c12640 | -
L-Serine Ammonia-Lyase | L-Serine → NH3 + Pyruvate | cytosol | 4.2.1.13, 4.3.1.17, 4.3.1.19 | lam:LA2_08035 or lcr:LCRIS_01381 | -
L-Serine Hydro-Lyase [Adding 1-C-(Indol-3-Yl)Glycerol 3-Phosphate; L-Tryptophan And Glyceraldehyde-3-Phosphate-Forming] | Indoleglycerol phosphate + L-Serine ⇌ L-Tryptophan + H2O + Glyceraldehyde3-phosphate | cytosol | 4.2.1.20 | - | -
R09800 | Ectoine + H2O ⇌ (2S)-2-acetamido-4-aminobutanoate | cytosol | 3.5.4.44 | rel:REMIM1_PC00118 or bbev:BBEV_1548 or ssm:Spirs_0573 | -
Aspartate Kinase | ATP + L-Aspartate ⇌ ADP + 4-Phospho-L-aspartate | cytosol | 2.7.2.4 | - | -
Aspartate-Semialdehyde Dehydrogenase | 4-Phospho-L-aspartate + NADPH + H+ ⇌ L-Aspartate4-semialdehyde + NADP + Phosphate | cytosol | 1.2.1.11 | kci:CKCE_0405 | -